Organism: Mus musculus
Category: Metabolic

Description
A triglyceride (TG, triacylglycerol, TAG, or triacylglyceride) is an ester derived from glycerol and three fatty acids. Triglycerides are the main constituents of body fat in humans and other animals, as well as vegetable fat. They are also present in the blood to enable the bidirectional transference of adipose fat and blood glucose from the liver, and are a major component of human skin oils (Wikipedia). De novo biosynthesis of triglycerides is also known as the phosphatidic acid pathway, and it is mainly associated with the liver and adipose tissue. All membrane-localized enzymes are coloured dark green in the image. First, dihydroxyacetone phosphate (or glycerone phosphate) from glycolysis is used by the cytosolic enzyme glycerol-3-phosphate dehydrogenase [NAD(+)] to synthesize sn-glycerol 3-phosphate. Second, the mitochondrial outer membrane enzyme glycerol-3-phosphate acyltransferase esterifies an acyl-group to the sn-1 position of sn-glycerol 3-phosphate to form 1-acyl-sn-glycerol 3-phosphate (lysophosphatidic acid or LPA). The next three steps are localized to the endoplasmic reticulum membrane. The enzyme 1-acyl-sn-glycerol-3-phosphate acyltransferase converts LPA into phosphatidic acid (1,2-diacyl-sn-glycerol 3-phosphate) by esterifying an acyl-group to the sn-2 position of the glycerol backbone. Next, magnesium-dependent phosphatidate phosphatase catalyzes the conversion of phosphatidic acid into diacylglycerol. Last, the enzyme diacylglycerol O-acyltransferase synthesizes triacylglycerol from diacylglycerol and a fatty acyl-CoA.

Proteins
Diacylglycerol O-acyltransferase 1 (Dgat1, Q9Z2A7); Glycerol-3-phosphate acyltransferase 1, mitochondrial (Gpam, Q61586); Phosphatidate phosphatase LPIN1 (Lpin1, Q91ZP3); 1-acyl-sn-glycerol-3-phosphate acyltransferase beta (Agpat2, Q8K3K7); Glycerol-3-phosphate dehydrogenase [NAD(+)], cytoplasmic (Gpd1, P13707)

Metabolites
Coenzyme A; DG(10:0/18:0/0:0); Decanoyl-CoA; Dihydroxyacetone phosphate; Glycerol 3-phosphate; Hydrogen Ion; Isotetracosanoyl-CoA; LPA(10:0/0:0); NAD; NADH; PA(10:0/18:0); Phosphate; Stearoyl-CoA; TG(10:0/18:0/i-24:0); Water

Steps
1. NADH + Dihydroxyacetone phosphate + Hydrogen Ion => NAD + Glycerol 3-phosphate; enzyme: Glycerol-3-phosphate dehydrogenase [NAD(+)], cytoplasmic (Gpd1)
2. Decanoyl-CoA + Glycerol 3-phosphate => Coenzyme A + LPA(10:0/0:0); enzyme: Glycerol-3-phosphate acyltransferase 1, mitochondrial (Gpam)
3. Transport: LPA(10:0/0:0) [Mitochondrial Outer Membrane] => LPA(10:0/0:0) [Endoplasmic Reticulum Membrane]
4. Stearoyl-CoA + LPA(10:0/0:0) => Coenzyme A + PA(10:0/18:0); enzyme: 1-acyl-sn-glycerol-3-phosphate acyltransferase beta (Agpat2)
5. Water + PA(10:0/18:0) => DG(10:0/18:0/0:0) + Phosphate; enzyme: Phosphatidate phosphatase LPIN1 (Lpin1)
6. Isotetracosanoyl-CoA + DG(10:0/18:0/0:0) => Coenzyme A + TG(10:0/18:0/i-24:0); enzyme: Diacylglycerol O-acyltransferase 1 (Dgat1)

Linked pathways
Glycolysis via Dihydroxyacetone phosphate

Pathway: De Novo Triacylglycerol Biosynthesis TG(10:0/18:0/i-24:0) (SMP0101375, PW102415)